OptFlux repository model iRC1080: beta-Alanine metabolism
Organism: an organism that the file does not name
11 reactions and 12 genes.

- 5-Methylthioadenosine + H+ + Spermine <=> S-Adenosylmethioninamine + Spermidine in the chloroplast. S-adenosylmethioninamine:spermidine 3-aminopropyltransferase (EC 2.5.1.16, 2.5.1.22), encoded by CRv4_Au5.s6.g12425.t1.
- H2O + O2 + Spermidine => 1,3-Diaminopropane + 4-Aminobutanal + Hydrogen peroxide in the chloroplast. spermidine dehydrogenase, encoded by CRv4_Au5.s1.g1280.t1.
- 1,3-Diaminopropane + H2O + O2 => beta-Aminopropion aldehyde + Hydrogen peroxide + Ammonium in the chloroplast. primary-amine oxidase, encoded by CRv4_Au5.s1.g987.t1.
- beta-Aminopropion aldehyde + H2O + NAD+ => beta-Alanine + 2 H+ + NADH in the chloroplast. 3-aminopropanal:NAD+ oxidoreductase, encoded by CRv4_Au5.s12.g3076.t1.
- Anserine + H2O => beta-Alanine + N(pai)-Methyl-L-histidine in the cytosol. beta-Alanine dipeptidase (EC 3.4.13.20, 3.4.13.5), encoded by CRv4_Au5.s12.g3012.t1.
- beta-Alanine + ATP + (R)-Pantoate => AMP + 2 H+ + (R)-Pantothenate + Diphosphate in the cytosol. pantoate---beta-alanine ligase (EC 6.3.2.1), encoded by CRv4_Au5.s2.g8605.t2.
- L-Carnosine + H2O => beta-Alanine + L-Histidine in the chloroplast. Histidine dipeptidase, encoded by CRv4_Au5.s13.g5199.t1.
- FAD + Propanoyl-CoA <=> FADH2 + Propenoyl-CoA in the mitochondria. Propanoyl-CoA:(acceptor) 2,3-oxidoreductase (EC 1.3.8.7), encoded by CRv4_Au5.s11.g2419.t1 or CRv4_Au5.s16.g6569.t1.
- 5,6-dihydrouracil + NADP+ <=> H+ + NADPH + Uracil in the cytosol. dihydropyrimidine dehydrogenase (NADP+), encoded by CRv4_Au5.s13.g4640.t1.
- 5,6-dihydrouracil + H2O <=> N-Carbamoyl-beta-alanine in the cytosol. dihydropyrimidinase (EC 3.5.2.2), encoded by CRv4_Au5.s2.g8740.t1.
- N-Carbamoyl-beta-alanine + H+ + H2O => beta-Alanine + CO2 + Ammonium in the cytosol. beta-ureidopropionase (EC 3.5.1.6), encoded by CRv4_Au5.s1.g1425.t1.